JB_bin_30_pep (JianfengLiu1/Biohydrogen_GEMs_iMeta): Amino Acid Metabolism
Organism: an organism or community that the file does not name
9 reactions and 4 genes.
The model file names no subsystems; reactions are grouped by the subsystem or pathway that their identifiers have in BiGG, VMH, KEGG or MetaCyc, so a group may be only a fragment of its pathway.

1. L-alanine dehydrogenase (ALAD_L), EC 1.4.1.1
   L-Alanine + H2O + NAD+ -> H+ + NADH + Ammonium + Pyruvate  (cytosol)
   Genes: JB_bin_30_GM000729

2. Carboxyspermidine dehydrogenase (CSPMDDH), EC 1.5.1.43
   L-Aspartate 4-semialdehyde + H+ + NADPH + Putrescine -> Carboxyspermidine + H2O + NADP+  (cytosol)

3. Carboxynorspermidine decarboxylase (CSPMDDC), EC 4.1.1.96
   Carboxyspermidine + H+ -> CO2 + Spermidine  (cytosol)
   Genes: JB_bin_30_GM000494

4. Homocitrate synthase (HCITS)
   Acetyl-CoA + 2-Oxoglutarate + H2O + 2 H+ -> CoA + 2 Hydroxybutane 1 2 4 tricarboxylate C7H7O7  (cytosol)

5. 5-methyltetrahydropteroyltriglutamate methyltransferase (MHPGLUT2)
   S-Adenosyl-L-homocysteine + H+ + 5 Methyltetrahydropteroyltri L glutamate C25H36N8O12 <-> S-Adenosyl-L-methionine + Tetrahydropteroyltri L glutamate C24H34N8O12  (cytosol)

6. Ornithine transacetylase (ORNTAC), EC 2.3.1.35
   N2-Acetyl-L-ornithine + L-Glutamate <-> N-Acetyl-L-glutamate + Ornithine  (cytosol)

7. Ornithine carbamoyltransferase (OCBT_2)
   Carbamoyl phosphate + Ornithine <-> L-Citrulline + H+ + Phosphate  (cytosol)
   Genes: JB_bin_30_GM001253

8. Argininosuccinate synthase, reversible (ARGSS2)
   L-Aspartate + ATP + L-Citrulline -> AMP + N(omega)-(L-Arginino)succinate + Diphosphate + H+  (cytosol)
   Genes: JB_bin_30_GM000632

9. 3-phosphoshikimate 1-carboxyvinyltransferase (PSCVT_1)
   Phosphoenolpyruvate + Shikimate 5-phosphate <-> 5-O-(1-Carboxyvinyl)-3-phosphoshikimate + Phosphate  (cytosol)

Genes: JB_bin_30_GM000729, JB_bin_30_GM000632, JB_bin_30_GM000494, JB_bin_30_GM001253